Cardiolipin Biosynthesis CL(20:1(11Z)/20:4(8Z,11Z,14Z,17Z)/20:4(8Z,11Z,14Z,17Z)/22:0) (SMP0100002, PW101025)

Organism: Drosophila melanogaster
Category: Metabolite Pathway / Metabolic

Summary
Cardiolipin (CL) is an important component of the inner mitochondrial membrane where it constitutes about 20% of the total lipid composition. It is essential for the optimal function of numerous enzymes that are involved in mitochondrial energy metabolism (Wikipedia). Cardiolipin biosynthesis occurs mainly in the mitochondria, but there also exists an alternative synthesis route for CDP-diacylglycerol that takes place in the endoplasmic reticulum. This second route may supplement this pathway. All membrane-localized enzymes are coloured dark green in the image. First, dihydroxyacetone phosphate (or glycerone phosphate) from glycolysis is used by the cytosolic enzyme glycerol-3-phosphate dehydrogenase [NAD(+)] to synthesize sn-glycerol 3-phosphate. Second, the mitochondrial outer membrane enzyme glycerol-3-phosphate acyltransferase esterifies an acyl-group to the sn-1 position of sn-glycerol 3-phosphate to form 1-acyl-sn-glycerol 3-phosphate (lysophosphatidic acid or LPA). Third, the enzyme 1-acyl-sn-glycerol-3-phosphate acyltransferase converts LPA into phosphatidic acid (PA or 1,2-diacyl-sn-glycerol 3-phosphate) by esterifying an acyl-group to the sn-2 position of the glycerol backbone. PA is then transferred to the inner mitochondrial membrane to continue cardiolipin synthesis. Fourth, magnesium-dependent phosphatidate cytidylyltransferase catalyzes the conversion of PA into CDP-diacylglycerol. Fifth, CDP-diacylglycerol--glycerol-3-phosphate 3-phosphatidyltransferase synthesizes phosphatidylglycerophosphate (PGP). Sixth, phosphatidylglycerophosphatase and protein-tyrosine phosphatase dephosphorylates PGP to form phosphatidylglycerol (PG). Last, cardiolipin synthase catalyzes the synthesis of cardiolipin by transferring a phosphatidyl group from a second CDP-diacylglycerol to PG. It requires a divalent metal cation cofactor.

Proteins
Phosphatidate cytidylyltransferase (CdsA-RA, B6IDT4); BcDNA.GH07066 (mino, Q9Y137); 1-acyl-sn-glycerol-3-phosphate acyltransferase (Agpat1, Q9VYJ4); Glycerol-3-phosphate dehydrogenase [NAD(+)], cytoplasmic (Gpdh, Q9VML0); CDP-diacylglycerol--glycerol-3-phosphate 3-phosphatidyltransferase (PL D, Q9VE36); Phosphatidylglycerophosphatase and protein-tyrosine phosphatase 1 (PTPMT1, Q9VCI6); Probable cardiolipin synthase (CMP-forming) (CLS, Q9VBN4)

Metabolites
CDP-DG(20:1(11Z)/20:4(8Z,11Z,14Z,17Z)); CDP-DG(20:4(8Z,11Z,14Z,17Z)/22:0); CL(20:1(11Z)/20:4(8Z,11Z,14Z,17Z)/20:4(8Z,11Z,14Z,17Z)/22:0); Coenzyme A; Cytidine monophosphate; Cytidine triphosphate; Dihydroxyacetone phosphate; Eicosatetraenoyl-CoA; Glycerol 3-phosphate; Gondoyl-CoA; Hydrogen Ion; LPA(20:1(11Z)/0:0); NAD; NADH; PA(20:1(11Z)/20:4(8Z,11Z,14Z,17Z)); PG(20:1(11Z)/20:4(8Z,11Z,14Z,17Z)); PGP(20:1(11Z)/20:4(8Z,11Z,14Z,17Z)); Phosphate; Pyrophosphate; Water

Reactions
1. NADH + Dihydroxyacetone phosphate + Hydrogen Ion => NAD + Glycerol 3-phosphate; enzyme: Glycerol-3-phosphate dehydrogenase [NAD(+)], cytoplasmic (Gpdh)
2. Gondoyl-CoA + Glycerol 3-phosphate => Coenzyme A + LPA(20:1(11Z)/0:0); enzyme: BcDNA.GH07066 (mino)
3. LPA(20:1(11Z)/0:0) + Eicosatetraenoyl-CoA => Coenzyme A + PA(20:1(11Z)/20:4(8Z,11Z,14Z,17Z)); enzyme: 1-acyl-sn-glycerol-3-phosphate acyltransferase (Agpat1)
4. Transport: PA(20:1(11Z)/20:4(8Z,11Z,14Z,17Z)) [Mitochondrial Outer Membrane] => PA(20:1(11Z)/20:4(8Z,11Z,14Z,17Z)) [Mitochondrial Inner Membrane]
5. Cytidine triphosphate + PA(20:1(11Z)/20:4(8Z,11Z,14Z,17Z)) => CDP-DG(20:1(11Z)/20:4(8Z,11Z,14Z,17Z)) + Pyrophosphate; enzyme: Phosphatidate cytidylyltransferase (CdsA-RA); EC 2.7.7.41
6. CDP-DG(20:1(11Z)/20:4(8Z,11Z,14Z,17Z)) + Glycerol 3-phosphate => Cytidine monophosphate + PGP(20:1(11Z)/20:4(8Z,11Z,14Z,17Z)); enzyme: CDP-diacylglycerol--glycerol-3-phosphate 3-phosphatidyltransferase (PL D); EC 2.7.8.5
7. Water + PGP(20:1(11Z)/20:4(8Z,11Z,14Z,17Z)) => PG(20:1(11Z)/20:4(8Z,11Z,14Z,17Z)) + Phosphate; enzyme: Phosphatidylglycerophosphatase and protein-tyrosine phosphatase 1 (PTPMT1)
8. CDP-DG(20:4(8Z,11Z,14Z,17Z)/22:0) + PG(20:1(11Z)/20:4(8Z,11Z,14Z,17Z)) => Cytidine monophosphate + CL(20:1(11Z)/20:4(8Z,11Z,14Z,17Z)/20:4(8Z,11Z,14Z,17Z)/22:0); enzyme: Probable cardiolipin synthase (CMP-forming) (CLS)

Linked pathways
Glycolysis via Dihydroxyacetone phosphate

References
PMID 21676256, PMID 22409430, PMID 21985965, PMID 10731132, PMID 12537568, PMID 12537572